Pathway: Sulfur metabolism - Sulfitobacter sp. OXR-159
KEGG pathway sulq00920
Organism: Sulfitobacter sp. OXR-159 (Prokaryotes > Bacteria > Alphaproteobacteria > Sulfitobacter)
Derived from the reference map by orthology, which does not show that the pathway is active here.
Only part of this genome's gene assignments is listed here.
Class: Metabolism > Energy metabolism

Dimethylsulfoniopropionate (DMSP) degradation, demethylation pathway, DMSP => methanethiol (module M00990, partly present)
1) S,S-Dimethyl-beta-propiothetin => 3-(Methylthio)propanoate. Reaction R10333.
2) 3-(Methylthio)propanoate => 3-(Methylthio)propanoyl-CoA. ATP + 3-(Methylthio)propanoate + CoA <=> AMP + Diphosphate + 3-(Methylthio)propanoyl-CoA (R10820, EC 6.2.1.44). Catalysed by 3-(methylthio)propionyl---CoA ligase: T8A63_08250.
3) 3-(Methylthio)propanoyl-CoA => 3-(Methylthio)acryloyl-CoA. 3-(Methylthio)propanoyl-CoA + Acceptor <=> 3-(Methylthio)acryloyl-CoA + Reduced acceptor (R11130, EC 1.3.99.41). Catalysed by 3-(methylsulfanyl)propanoyl-CoA dehydrogenase: T8A63_03715.
4) 3-(Methylthio)acryloyl-CoA => Methanethiol + Acetaldehyde. Reaction R10936.
